Pathway: ABC transporters - Burkholderia thailandensis 2002721723
KEGG pathway btq02010
Organism: Burkholderia thailandensis 2002721723 (Prokaryotes > Bacteria > Betaproteobacteria > Burkholderia)
Derived from the reference map by orthology, which does not show that the pathway is active here.
Class: Environmental Information Processing > Membrane transport

The ATP-binding cassette (ABC) transporters form one of the largest known protein families, and are widespread in bacteria, archaea, and eukaryotes. They couple ATP hydrolysis to active transport of a wide variety of substrates such as ions, sugars, lipids, sterols, peptides, proteins, and drugs. The structure of a prokaryotic ABC transporter usually consists of three components; typically two integral membrane proteins each having six transmembrane segments, two peripheral proteins that bind and hydrolyze ATP, and a periplasmic (or lipoprotein) substrate-binding protein. Many of the genes for the three components form operons as in fact observed in many bacterial and archaeal genomes. On the other hand, in a typical eukaryotic ABC transporter, the membrane spanning protein and the ATP-binding protein are fused, forming a multi-domain protein with the membrane-spanning domain (MSD) and the nucleotide-binding domain (NBD).

[Interactions and regulation (reference wiring, genes placed by orthology)]
Sulfate/Thiosulfate is linked to the complex of cysA + cysW + cysT + BTQ_346 [cysP] (relation type not given).
Orthophosphate is linked to the complex of pstB + pstA + pstC + pstS (relation type not given).
L-Lysine/L-Arginine/L-Ornithine is linked to the complex of BTQ_3231 [argT]/BTQ_2132 [argT]/BTQ_5415 [argT] + BTQ_2144 [hisQ]/BTQ_4697 [hisQ]/BTQ_906 [hisQ] + BTQ_2143 [hisM]/BTQ_4696 [hisM]/BTQ_905 [hisM] + hisP/BTQ_4695 [hisP] (relation type not given).
L-Glutamine is linked to the complex of BTQ_3269 [glnQ] + BTQ_3270 [glnP] + BTQ_3271 [glnH] (relation type not given).
L-Histidine is linked to the complex of hisP/BTQ_4695 [hisP] + BTQ_2144 [hisQ]/BTQ_4697 [hisQ]/BTQ_906 [hisQ] + BTQ_2143 [hisM]/BTQ_4696 [hisM]/BTQ_905 [hisM] + BTQ_907 [hisJ] (relation type not given).
Capsular polysaccharide is linked to the complex of BTQ_2598 [kpsM] + BTQ_2599 [kpsT] + BTQ_2597 [kpsE] (relation type not given).
Lipopolysaccharide is linked to the complex of BTQ_2448 [wzt] + BTQ_2449 [wzm] (relation type not given).
Taurine is linked to the complex of BTQ_4087 [tauB] + BTQ_4088 [tauC] + tauA (relation type not given).
Alkanesulfonate is linked to the complex of BTQ_1521 [ssuB]/BTQ_55 [ssuB] + BTQ_1520 [ssuC]/BTQ_56 [ssuC] + BTQ_4757 [ssuA]/BTQ_54 [ssuA] (relation type not given).
L-Glutamate/L-Aspartate is linked to the complex of BTQ_2703 [gltL] + BTQ_2705 [gltJ] + BTQ_2704 [gltK] + gltI (relation type not given).
Lipo-oligosaccharide is linked to the complex of nodI + BTQ_1533 [nodJ] (relation type not given).
Spermidine/Putrescine is linked to the complex of BTQ_3376 [potB] + BTQ_3377 [potC] + BTQ_3378 [potD] (relation type not given).
Fe3+ is linked to the complex of BTQ_5015 [afuC]/BTQ_1158 [afuC] + BTQ_5014 [afuB]/BTQ_1159 [afuB] + BTQ_5013 [afuA]/BTQ_1160 [afuA] (relation type not given).
Molybdate is linked to the complex of BTQ_3885 [modC] + modB + modA/BTQ_2522 [modA] (relation type not given).
L-Cystine is linked to the complex of BTQ_2375 [tcyC] + BTQ_2374 [tcyB]/BTQ_1508 [tcyB] + BTQ_2373 [tcyA]/BTQ_1509 [tcyA] (relation type not given).
Lipoprotein is linked to the complex of lolD + BTQ_2027 [lolC_E_F] (relation type not given).
Putrescine is linked to the complex of BTQ_5233 [potI]/BTQ_1640 [potI] + BTQ_5231 [potG]/BTQ_1642 [potG] + BTQ_5230 [potF]/BTQ_1643 [potF] + BTQ_5232 [potH]/BTQ_1641 [potH] (relation type not given).
2-Aminoethylphosphonate is linked to the complex of phnV + phnT + phnS + phnU (relation type not given).
Lipopolysaccharide is linked to the complex of BTQ_508 [lptB] + BTQ_839 [lptG] + BTQ_840 [lptF] (relation type not given).
Maltose/Maltodextrin is linked to BTQ_717 [malK]/BTQ_2365 [msmX]/BTQ_4459 [msmX] (relation type not given).
Betaine/Choline/L-Proline is linked to the complex of proV + choW + choX/BTQ_5143 [proX]/BTQ_4442 [proX] (relation type not given).
Galactose oligosaccharide/Cyclomaltodextrin/Maltodextrin is linked to BTQ_717 [malK]/BTQ_2365 [msmX]/BTQ_4459 [msmX] (relation type not given).
L-Valine/L-Leucine/L-Isoleucine is linked to the complex of livF group (livF, BTQ_1373 [livF], BTQ_3257 [livF], BTQ_808 [livF], BTQ_4 [livF], BTQ_64 [livF]) + BTQ_3258 [livG] group (BTQ_3258 [livG], BTQ_1372 [livG], BTQ_65 [livG], BTQ_807 [livG], BTQ_5120 [livG], BTQ_5 [livG]) + BTQ_806 [livM] group (BTQ_806 [livM], BTQ_5121 [livM], BTQ_1 [livM], BTQ_66 [livM]) + BTQ_3259 [livH] group (BTQ_3259 [livH], BTQ_1371 [livH], BTQ_67 [livH], BTQ_5122 [livH], BTQ_2 [livH], BTQ_805 [livH]) + braC group (braC, BTQ_3236 [livK], BTQ_3260 [livK], BTQ_3097 [livK], BTQ_4836 [livK], BTQ_68 [livK], BTQ_1078 [livK], BTQ_2154 [livK], BTQ_3 [livK], BTQ_4885 [livK], BTQ_3261 [livK]) (relation type not given).
Melibiose/Raffinose/Isomaltotriose is linked to BTQ_2365 [msmX]/BTQ_4459 [msmX] (relation type not given).
Mannitol/D-Sorbitol is linked to the complex of BTQ_717 [malK]/BTQ_2365 [msmX]/BTQ_4459 [msmX] + BTQ_715 [smoG] + BTQ_714 [smoF] + BTQ_713 [smoE] (relation type not given).
D-Methionine is linked to the complex of BTQ_2270 [metN] + BTQ_2269 [metI] + BTQ_5366 [metQ] group (BTQ_5366 [metQ], BTQ_460 [metQ], BTQ_2268 [metQ], BTQ_5418 [metQ]) (relation type not given).
Urea is linked to the complex of urtE + urtD + urtC + urtB + BTQ_2418 [urtA] (relation type not given).
Sucrose/Maltose/alpha,alpha-Trehalose is linked to BTQ_2365 [msmX]/BTQ_4459 [msmX] (relation type not given).
Oligopeptide is linked to the complex of BTQ_5500 [oppF] + BTQ_5501 [oppD] + BTQ_5502 [oppC] + oppB + oppA (relation type not given).
Dipeptide/Heme/5-Aminolevulinate is linked to the complex of BTQ_248 [dppF] + BTQ_247 [dppD] + BTQ_246 [dppC] + BTQ_245 [dppB] + BTQ_371 [dppA]/BTQ_244 [dppA] (relation type not given).
alpha,alpha-Trehalose/Maltose is linked to BTQ_717 [malK] (relation type not given).
Glutathione is linked to the complex of nikE + gsiD + gsiC + BTQ_4401 [gsiB] (relation type not given).
Cellobiose is linked to BTQ_2365 [msmX]/BTQ_4459 [msmX] (relation type not given).
alpha-1,5-L-Arabinobiose/alpha-1,5-L-Arabinotriose/alpha-1,5-L-Arabinotetraose is linked to BTQ_2365 [msmX]/BTQ_4459 [msmX] (relation type not given).
Chitobiose is linked to BTQ_2365 [msmX]/BTQ_4459 [msmX] (relation type not given).
Phospholipid is linked to the complex of BTQ_2939 [mlaF]/BTQ_396 [mlaF] + BTQ_2938 [mlaE]/BTQ_395 [mlaE] + BTQ_2935 [mlaC]/BTQ_5622 [mlaC] + BTQ_2937 [mlaD]/BTQ_397 [mlaD] + BTQ_2934 [mlaB] (relation type not given).
D-Glucose/D-Mannose is linked to the complex of BTQ_2365 [msmX]/BTQ_4459 [msmX] + BTQ_2366 [gtsC] + BTQ_2367 [gtsB] + BTQ_2368 [gtsA] (relation type not given).
L-Arabinose is linked to the complex of araG/ccmA + BTQ_2749 [araH]/BTQ_4915 [araH] + BTQ_2751 [araF]/BTQ_4917 [araF] (relation type not given).
D-Xylose is linked to the complex of xylG + BTQ_1576 [xylH] + xylF (relation type not given).
AI-2/D-Ribose/D-Xylose is linked to the complex of ccmA/BTQ_3504 [rbsA] + BTQ_1546 [rbsC]/BTQ_3503 [rbsC] + BTQ_1544 [rbsB]/BTQ_3502 [rbsB]/BTQ_4897 [rbsB] (relation type not given).
D-Galactofuranose is linked to the complex of ytfQ + ccmA + BTQ_1572 [ytfT]/BTQ_1573 [ytfT] (relation type not given).
sn-Glycerol 3-phosphate is linked to the complex of ugpC + BTQ_2953 [ugpE] + BTQ_2954 [ugpA] + BTQ_2955 [ugpB] (relation type not given).

[Genes]
BTQ_346: sulfate ABC transporter, sulfate-binding family protein [K02048]
BTQ_1539: sulfate ABC transporter, sulfate-binding family protein [K23163]
cysT (BTQ_1540): sulfate ABC transporter, permease protein CysT [K02046]
cysW (BTQ_1541): sulfate ABC transporter, permease protein CysW [K02047]
cysA (BTQ_1542): sulfate ABC transporter, ATP-binding family protein [K02045; EC 7.3.2.3]
tauA (BTQ_4086): taurine ABC transporter, periplasmic binding protein [K15551]
BTQ_4088: binding--dependent transport system inner membrane component family protein [K15552]
BTQ_4087: ABC transporter family protein [K10831; EC 7.6.2.7]
BTQ_4757: ABC transporter, substrate-binding, aliphatic sulfonates family protein [K15553]
BTQ_54: bacterial extracellular solute-binding s, 3 family protein [K15553]
BTQ_1520: binding--dependent transport system inner membrane component family protein [K15554]
BTQ_56: binding--dependent transport system inner membrane component family protein [K15554]
BTQ_1521: ABC transporter family protein [K15555; EC 7.6.2.14]
BTQ_55: ABC transporter family protein [K15555; EC 7.6.2.14]
modA (BTQ_3887): molybdate ABC transporter, periplasmic molybdate-binding protein [K02020]
BTQ_2522: bacterial extracellular solute-binding family protein [K02020]
modB (BTQ_3886): molybdate ABC transporter, permease protein [K02018]
BTQ_3885: ABC transporter family protein [K02017; EC 7.3.2.5]
BTQ_5013: bacterial extracellular solute-binding family protein [K02012]
BTQ_1160: bacterial extracellular solute-binding family protein [K02012]
BTQ_5014: binding--dependent transport system inner membrane component family protein [K02011]
BTQ_1159: binding--dependent transport system inner membrane component family protein [K02011]
BTQ_5015: ABC transporter family protein [K02010; EC 7.2.2.7]
BTQ_1158: ABC transporter family protein [K02010; EC 7.2.2.7]
BTQ_3378: bacterial extracellular solute-binding family protein [K11069]
BTQ_3377: binding--dependent transport system inner membrane component family protein [K11070]
BTQ_3376: binding--dependent transport system inner membrane component family protein [K11071]
BTQ_5230: bacterial extracellular solute-binding family protein [K11073]
BTQ_1643: bacterial extracellular solute-binding family protein [K11073]
BTQ_5233: binding--dependent transport system inner membrane component family protein [K11074]
BTQ_1640: binding--dependent transport system inner membrane component family protein [K11074]
BTQ_5232: binding--dependent transport system inner membrane component family protein [K11075]
BTQ_1641: binding--dependent transport system inner membrane component family protein [K11075]
BTQ_5231: polyamine ABC transporter, ATP-binding family protein [K11076; EC 7.6.2.16]
BTQ_1642: polyamine ABC transporter, ATP-binding family protein [K11076; EC 7.6.2.16]
phnS (BTQ_5334): 2-aminoethylphosphonate ABC transporter, 2-aminoethylphosphonate binding protein [K11081]
phnV (BTQ_5331): 2-aminoethylphosphonate ABC transport system, membrane component PhnV [K11082]
phnU (BTQ_5332): 2-aminoethylphosphonate ABC transporter, permease protein [K11083]
phnT (BTQ_5333): 2-aminoethylphosphonate ABC transport system, ATP-binding component PhnT [K11084]
choX (BTQ_4264): choline ABC transporter, periplasmic binding family protein [K02002]
choX (BTQ_5133): choline ABC transporter, periplasmic binding family protein [K02002]
choX (BTQ_5138): choline ABC transporter, periplasmic binding family protein [K02002]
BTQ_5143: substrate binding domain of ABC-type glycine betaine transport system family protein [K02002]
BTQ_4442: substrate binding domain of ABC-type glycine betaine transport system family protein [K02002]
choW (BTQ_4262): choline ABC transporter, permease protein [K02001]
proV (BTQ_4261): glycine betaine/L-proline transport ATP binding subunit [K02000; EC 7.6.2.9]
BTQ_717: ABC transporter family protein [K10111; EC 7.5.2.-]
BTQ_2365: ABC transporter family protein [K10112; EC 7.5.2.-]
BTQ_4459: ABC transporter family protein [K10112; EC 7.5.2.-]
BTQ_713: bacterial extracellular solute-binding family protein [K10227]
BTQ_714: binding--dependent transport system inner membrane component family protein [K10228]
BTQ_715: binding--dependent transport system inner membrane component family protein [K10229]
BTQ_2935: putative signal peptide protein [K07323]
BTQ_5622: putative signal peptide protein [K07323]
BTQ_2937: mce related family protein [K02067]
BTQ_397: mce related family protein [K02067]
BTQ_2938: hypothetical protein [K02066]
BTQ_395: hypothetical protein [K02066]
BTQ_2934: STAS domain protein [K07122]
BTQ_2939: ABC transporter family protein [K02065]
BTQ_396: ABC transporter family protein [K02065]
BTQ_2368: putative sugar-binding periplasmic protein [K17315]
BTQ_2367: binding--dependent transport system inner membrane component family protein [K17316]
BTQ_2366: binding--dependent transport system inner membrane component family protein [K17317]
BTQ_1544: periplasmic binding s and sugar binding domain of LacI family protein [K10439]
BTQ_3502: periplasmic binding s and sugar binding domain of LacI family protein [K10439]
BTQ_4897: periplasmic binding s and sugar binding domain of LacI family protein [K10439]
BTQ_1546: branched-chain amino acid transport system / permease component family protein [K10440]
BTQ_3503: branched-chain amino acid transport system / permease component family protein [K10440]
ccmA (BTQ_1545): heme ABC exporter, ATP-binding protein CcmA [K10441; EC 7.5.2.7]
BTQ_3504: ABC transporter family protein [K10441; EC 7.5.2.7]
BTQ_2751: periplasmic binding s and sugar binding domain of LacI family protein [K10537]
BTQ_4917: periplasmic binding s and sugar binding domain of LacI family protein [K10537]
BTQ_2749: branched-chain amino acid transport system / permease component family protein [K10538]
BTQ_4915: branched-chain amino acid transport system / permease component family protein [K10538]
araG (BTQ_2750): arabinose import ATP-binding protein AraG [K10539; EC 7.5.2.12]
ccmA (BTQ_4916): heme ABC exporter, ATP-binding protein CcmA [K10539; EC 7.5.2.12]
ytfQ (BTQ_1575): ABC transporter periplasmic-binding protein ytfQ [K23508]
BTQ_1572: branched-chain amino acid transport system / permease component family protein [K23509]
BTQ_1573: branched-chain amino acid transport system / permease component family protein [K23509]
ccmA (BTQ_1574): heme ABC exporter, ATP-binding protein CcmA [K10820; EC 7.5.2.9]
xylF (BTQ_1578): D-xylose ABC transporter, D-xylose-binding protein [K10543]
BTQ_1576: branched-chain amino acid transport system / permease component family protein [K10544]
xylG (BTQ_1577): D-xylose ABC transporter, ATP-binding protein [K10545; EC 7.5.2.10]
BTQ_2955: bacterial extracellular solute-binding family protein [K05813]
BTQ_2954: binding--dependent transport system inner membrane component family protein [K05814]
BTQ_2953: binding--dependent transport system inner membrane component family protein [K05815]
ugpC (BTQ_2952): sn-glycerol-3-phosphate import ATP-binding protein UgpC [K05816; EC 7.6.2.10]
pstS (BTQ_1246): phosphate ABC transporter, phosphate-binding protein PstS [K02040]
pstC (BTQ_1247): phosphate ABC transporter, permease protein PstC [K02037]
pstA (BTQ_1248): phosphate ABC transporter, permease protein PstA [K02038]
pstB (BTQ_1249): phosphate ABC transporter, ATP-binding protein [K02036; EC 7.3.2.1]
BTQ_3231: bacterial extracellular solute-binding s, 3 family protein [K10013]
BTQ_2132: lysine-arginine-ornithine-binding periplasmic family protein [K10013]
BTQ_5415: lysine-arginine-ornithine-binding periplasmic family protein [K10013]
BTQ_2143: amino ABC transporter, permease, 3-TM region, His/Glu/Gln/Arg/opine family domain protein [K10015]
BTQ_4696: amino ABC transporter, permease, 3-TM region, His/Glu/Gln/Arg/opine family domain protein [K10015]
BTQ_905: amino ABC transporter, permease, 3-TM region, His/Glu/Gln/Arg/opine family domain protein [K10015]
BTQ_2144: amino ABC transporter, permease, 3-TM region, His/Glu/Gln/Arg/opine family domain protein [K10016]
BTQ_4697: amino ABC transporter, permease, 3-TM region, His/Glu/Gln/Arg/opine family domain protein [K10016]
BTQ_906: amino ABC transporter, permease, 3-TM region, His/Glu/Gln/Arg/opine family domain protein [K10016]
BTQ_4695: ABC transporter family protein [K10017; EC 7.4.2.1]
hisP (BTQ_2142): histidine transport ATP-binding protein HisP [K10017; EC 7.4.2.1]
hisP (BTQ_904): histidine transport ATP-binding protein HisP [K10017; EC 7.4.2.1]
BTQ_907: lysine-arginine-ornithine-binding periplasmic family protein [K10014]
BTQ_3271: bacterial extracellular solute-binding s, 3 family protein [K10036]
BTQ_3270: amino ABC transporter, permease, 3-TM region, His/Glu/Gln/Arg/opine family domain protein [K10037]
BTQ_3269: ABC transporter family protein [K10038; EC 7.4.2.1]
gltI (BTQ_2706): glutamate/aspartate periplasmic-binding protein [K10001]
gltI (BTQ_4944): glutamate/aspartate periplasmic-binding protein [K10001]
BTQ_2704: amino ABC transporter, permease, 3-TM region, His/Glu/Gln/Arg/opine family domain protein [K10002]
BTQ_2705: amino ABC transporter, permease, 3-TM region, His/Glu/Gln/Arg/opine family domain protein [K10003]
BTQ_2703: ABC transporter family protein [K10004; EC 7.4.2.1]
BTQ_2373: bacterial extracellular solute-binding s, 3 family protein [K02424]
BTQ_1509: bacterial extracellular solute-binding s, 3 family protein [K02424]
BTQ_2374: amino ABC transporter, permease, 3-TM region, His/Glu/Gln/Arg/opine family domain protein [K10009]
BTQ_1508: amino ABC transporter, permease, 3-TM region, His/Glu/Gln/Arg/opine family domain protein [K10009]
BTQ_2375: ABC transporter family protein [K10010; EC 7.4.2.1]
BTQ_3236: receptor ligand binding region family protein [K01999]
BTQ_3260: receptor ligand binding region family protein [K01999]
BTQ_3097: receptor ligand binding region family protein [K01999]
BTQ_4836: receptor ligand binding region family protein [K01999]
BTQ_68: periplasmic binding domain protein [K01999]
BTQ_1078: periplasmic binding domain protein [K01999]
braC (BTQ_5123): leucine-, isoleucine-, valine-, threonine-, and alanine-binding protein [K01999]
BTQ_2154: receptor ligand binding region family protein [K01999]
BTQ_3: branched-chain amino acid ABC transporter, periplasmic branched-chain amino acid-binding protein [K01999]
BTQ_4885: receptor ligand binding region family protein [K01999]
BTQ_3261: hypothetical protein [K01999]
BTQ_3259: branched-chain amino acid transport system / permease component family protein [K01997]
BTQ_1371: branched-chain amino acid transport system / permease component family protein [K01997]
BTQ_67: branched-chain amino acid transport system / permease component family protein [K01997]
BTQ_5122: branched-chain amino acid transport system / permease component family protein [K01997]
BTQ_2: branched-chain amino acid transport system / permease component family protein [K01997]
BTQ_805: branched-chain amino acid transport system / permease component family protein [K01997]
BTQ_3258: branched-chain amino acid transport system / permease component family protein [K01995]
BTQ_1372: branched-chain amino acid transport system / permease component family protein [K01995]
BTQ_806: branched-chain amino acid transport system / permease component family protein [K01998]
BTQ_5121: branched-chain amino acid transport system / permease component family protein [K01998]
BTQ_1: branched-chain amino acid transport system / permease component family protein [K01998]
BTQ_66: branched-chain amino acid transport system / permease component family protein [K01998]
BTQ_65: ABC transporter family protein [K01995]
BTQ_807: ABC transporter family protein [K01995]
BTQ_5120: ABC transporter family protein [K01995]
BTQ_5: ABC transporter family protein [K01995]
BTQ_1373: ABC transporter family protein [K01996]
BTQ_3257: ABC transporter family protein [K01996]
livF (BTQ_5119): high-affinity branched-chain amino acid transport ATP-binding protein LivF [K01996]
BTQ_808: ABC transporter family protein [K01996]
BTQ_4: ABC transporter family protein [K01996]
BTQ_64: ABC transporter family protein [K01996]
BTQ_5366: NLPA lipofamily protein [K02073]
BTQ_460: lipo, YaeC family protein [K02073]
BTQ_2268: lipo, YaeC family protein [K02073]
BTQ_5418: lipo, YaeC family protein [K02073]
BTQ_2269: binding--dependent transport system inner membrane component family protein [K02072]
BTQ_2270: ABC transporter family protein [K02071]
BTQ_2418: periplasmic binding domain protein [K11959]
urtB (BTQ_2419): urea ABC transporter, permease protein UrtB [K11960]
urtC (BTQ_2420): urea ABC transporter, permease protein UrtC [K11961]
urtD (BTQ_2421): urea ABC transporter, ATP-binding protein UrtD [K11962]
urtE (BTQ_2422): urea ABC transporter, ATP-binding protein UrtE [K11963]
oppA (BTQ_5504): periplasmic oligopeptide-binding protein [K15580]
oppB (BTQ_5503): oligopeptide transport system permease protein oppB [K15581]
BTQ_5502: binding--dependent transport system inner membrane component family protein [K15582]
BTQ_5501: oligopeptide/dipeptide ABC transporter, ATP-binding, C-terminal domain protein [K15583]
BTQ_5500: oligopeptide/dipeptide ABC transporter, ATP-binding, C-terminal domain protein [K10823]
BTQ_371: bacterial extracellular solute-binding s, 5 Middle family protein [K12368]
BTQ_244: bacterial extracellular solute-binding s, 5 Middle family protein [K12368]
BTQ_245: binding--dependent transport system inner membrane component family protein [K12369]
BTQ_246: binding--dependent transport system inner membrane component family protein [K12370]
BTQ_247: oligopeptide/dipeptide ABC transporter, ATP-binding, C-terminal domain protein [K12371]
BTQ_248: oligopeptide/dipeptide ABC transporter, ATP-binding, C-terminal domain protein [K12372]
BTQ_4401: bacterial extracellular solute-binding s, 5 Middle family protein [K13889]
gsiC (BTQ_4402): glutathione transport system permease protein gsiC [K13890]
gsiD (BTQ_4403): glutathione transport system permease protein gsiD [K13891]
nikE (BTQ_4400): nickel import ATP-binding protein NikE [K13892]
BTQ_1932: bacterial extracellular solute-binding s, 5 Middle family protein [K13893]
BTQ_1931: binding--dependent transport system inner membrane component family protein [K13894]
BTQ_1930: binding--dependent transport system inner membrane component family protein [K13895]
nikE (BTQ_1929): nickel import ATP-binding protein NikE [K13896]
BTQ_2597: chain length determinant family protein [K10107]
BTQ_2598: ABC-2 type transporter family protein [K09688]
BTQ_2599: ABC transporter family protein [K09689; EC 7.6.2.12]
BTQ_2449: ABC-2 type transporter family protein [K09690]
BTQ_2448: ABC transporter family protein [K09691; EC 7.5.2.14]
BTQ_1533: ABC-2 type transporter, NodJ family protein [K09694]
nodI (BTQ_1534): nodulation ABC transporter NodI [K09695]
BTQ_2027: liporeleasing system, transmembrane, LolC/E family protein [K09808]
lolD (BTQ_2026): liporeleasing system, ATP-binding protein [K09810; EC 7.6.2.-]
BTQ_840: putative permease YjgP/YjgQ family protein [K07091]
BTQ_839: putative permease YjgP/YjgQ family protein [K11720]
BTQ_508: ABC transporter family protein [K06861; EC 7.5.2.5]
BTQ_1596: ABC-2 transporter family protein [K19341]
BTQ_1595: ABC transporter family protein [K19340]
msbA (BTQ_1007): lipid A export permease/ATP-binding protein MsbA [K11085; EC 7.5.2.6]
BTQ_4423: ABC transporter family protein [K13409]
BTQ_2887: ABC transporter family protein [K13409]
BTQ_593: ABC transporter family protein [K24821]
BTQ_5078: ABC transporter family protein [K05685; EC 7.6.2.-]
BTQ_2944: ABC transporter family protein [K02471]
